Cardiolipin Biosynthesis CL(8:0/19:0/19:0/23:0) (SMP0327743)

Organism: Mus musculus
Category: Metabolite Pathway / Metabolic

Description:
Cardiolipin (CL) is an important component of the inner mitochondrial membrane where it constitutes about 20% of the total lipid composition. It is essential for the optimal function of numerous enzymes that are involved in mitochondrial energy metabolism (Wikipedia). Cardiolipin biosynthesis occurs mainly in the mitochondria, but there also exists an alternative synthesis route for CDP-diacylglycerol that takes place in the endoplasmic reticulum. This second route may supplement this pathway. All membrane-localized enzymes are coloured dark green in the image. First, dihydroxyacetone phosphate (or glycerone phosphate) from glycolysis is used by the cytosolic enzyme glycerol-3-phosphate dehydrogenase [NAD(+)] to synthesize sn-glycerol 3-phosphate. Second, the mitochondrial outer membrane enzyme glycerol-3-phosphate acyltransferase esterifies an acyl-group to the sn-1 position of sn-glycerol 3-phosphate to form 1-acyl-sn-glycerol 3-phosphate (lysophosphatidic acid or LPA). Third, the enzyme 1-acyl-sn-glycerol-3-phosphate acyltransferase converts LPA into phosphatidic acid (PA or 1,2-diacyl-sn-glycerol 3-phosphate) by esterifying an acyl-group to the sn-2 position of the glycerol backbone. PA is then transferred to the inner mitochondrial membrane to continue cardiolipin synthesis. Fourth, magnesium-dependent phosphatidate cytidylyltransferase catalyzes the conversion of PA into CDP-diacylglycerol. Fifth, CDP-diacylglycerol--glycerol-3-phosphate 3-phosphatidyltransferase synthesizes phosphatidylglycerophosphate (PGP). Sixth, phosphatidylglycerophosphatase and protein-tyrosine phosphatase dephosphorylates PGP to form phosphatidylglycerol (PG). Last, cardiolipin synthase catalyzes the synthesis of cardiolipin by transferring a phosphatidyl group from a second CDP-diacylglycerol to PG. It requires a divalent metal cation cofactor.

References:
PMID 3027100, PMID 3755721, PMID 3015943, PMID 1721057, PMID 16682971, PMID 16141072